Lysine degradation in Candidatus Kinetoplastibacterium oncopeltii TCC290E
Subsystem of Path2Models BMID000000142710, a genome-scale metabolic model of Candidatus Kinetoplastibacterium oncopeltii TCC290E. It holds 3 reactions and 3 genes.
The model assigns no subsystems; reactions are grouped by the KEGG pathway of their KEGG reaction, so a group may be only a fragment of its pathway. Arrows are two-way because the pipeline did not curate directions.

1. L-2-aminoadipate:2-oxoglutarate aminotransferase (MNXR30562_i), EC 2.6.1.39
   2-oxoglutarate + L-2-aminoadipate ⇌ 2-oxoadipate(2-) + L-glutamate  (intracellular)
   Genes: CONE_0130

2. 2-Oxoadipate:lipoamde 2-oxidoreductase(decarboxylating and acceptor-succinylating) (MNXR48472_i), EC 1.2.4.2
   2 H(+) + 2-oxoadipate(2-) + Enzyme N6-(lipoyl)lysine ⇌ CO(2) + [Dihydrolipoyllysine-residue succinyltransferase] S-glutaryldihydrolipoyllysine  (intracellular)
   Genes: CONE_0682

3. Glutaryl-CoA:dihydrolipoamide S-succinyltransferase (MNXR15077_i), EC 2.3.1.61
   dihydrolipoylprotein + glutaryl-CoA(5-) ⇌ CoA + [Dihydrolipoyllysine-residue succinyltransferase] S-glutaryldihydrolipoyllysine  (intracellular)
   Genes: CONE_0681

Genes: CONE_0130, CONE_0682, CONE_0681